Glycerolipid metabolism in Mycoplasmoides pneumoniae M2592
Subsystem of 1280940.3 (emmamglass/PATHGENN), a genome-scale metabolic model of Mycoplasmoides pneumoniae M2592. It holds 5 reactions and 3 genes.
The model file names no subsystems; reactions are grouped by the subsystem or pathway that their identifiers have in BiGG, VMH, KEGG or MetaCyc, so a group may be only a fragment of its pathway.
Gene identifiers with a prefix, such as mpm:MPNA0500, appear to be sequence matches in KEGG and can belong to other species.

1. ATP:glycerol 3-phosphotransferase (rxn00615_c), EC 2.7.1.30
   Glycerol + ATP ⇌ ADP + H+ + Glycerol-3-phosphate  (cytosol)
   Genes: mpm:MPNA0500

2. UDPglucose:1,2-diacylglycerol 3-D-glucosyltransferase (rxn06219_c), EC 2.4.1.157, 2.4.1.336
   1,2-Diacyl-sn-glycerol + UDP-glucose ⇌ Glcbeta1->3acyl2Gro + UDP  (cytosol)
   Genes: mpn:MPN483

3. Diglucosyl diacylglycerol synthase (rxn06671_c), EC 2.4.1.-, 2.4.1.315
   Glcbeta1->3acyl2Gro + UDP-glucose ⇌ Diglucosyl-diacylglycerol + UDP  (cytosol)
   Genes: mpn:MPN483

4. Diacylglycerol Acylhydrolase (rxn15536_c), EC 3.1.1.3, 3.1.1.79
   H2O + 1,2-Diacyl-sn-glycerol ⇌ Glyceride + Carboxylic acid + H+  (cytosol)
   Genes: uue:UUR10_0021

5. Triacylglycerol acylhydrolase (rxn15315_c), EC 3.1.1.3
   Triglyceride + H2O ⇌ 1,2-Diacyl-sn-glycerol + Fatty acid + H+  (cytosol)
   Genes: uue:UUR10_0021

Genes: mpm:MPNA0500, mpn:MPN483, uue:UUR10_0021